Path2Models BMID000000142717: Biosynthesis of siderophore group nonribosomal peptides
Organism: Pseudomonas aeruginosa NCGM2.S1
2 reactions and 2 genes.
The model assigns no subsystems; reactions are grouped by the KEGG pathway of their KEGG reaction, so a group may be only a fragment of its pathway. Arrows are two-way because the pipeline did not curate directions.

1. chorismate hydroxymutase, EC 5.4.4.2, 5.4.99.6
   chorismate(2-) <-> isochorismate(2-)  (intracellular)
   Genes: NCGM2_5476

2. isochorismate pyruvate-lyase (salicylate-forming), EC 4.2.99.21
   pyruvate + salicylate <-> isochorismate(2-)  (intracellular)
   Genes: NCGM2_5475

Genes: NCGM2_5476, NCGM2_5475